A KEGG organism pathway
Organism: Yoonia vestfoldensis (Prokaryotes > Bacteria > Alphaproteobacteria > Yoonia)
Genes are placed on KEGG's reference pathway by orthology. The organism may not use every step.

Reaction sequence 1 (genes listed for only part of it):
1. Nitrate => Nitrite. Nitrite + Acceptor + H2O <=> Nitrate + Reduced acceptor (R00798, EC 1.7.99.-). Catalysed by nitrate reductase / nitrite oxidoreductase, alpha subunit: narG (LOKVESSMR4R_01111); nitrate reductase / nitrite oxidoreductase, beta subunit: narY (LOKVESSMR4R_01112); nitrate reductase gamma subunit: narI (LOKVESSMR4R_01114). Alternatively: Nitrate + Hydroquinone <=> Nitrite + Quinone + H2O (R09497, EC 1.7.5.1). Catalysed by nitrate reductase / nitrite oxidoreductase, alpha subunit: narG; nitrate reductase / nitrite oxidoreductase, beta subunit: narY; nitrate reductase gamma subunit: narI.
2. Nitrite => Ammonia. Reaction R00787 or R05712. No gene is listed for this step.

The pathway described above: Nitrogen cycle - Yoonia vestfoldensis
KEGG pathway lvs01310
Class: Pathway map

This map is essentially the same as map00910 Nitrogen metabolism, but an emphasis here is how chemical compounds are transformed as a biogeochemical cycle and how different microorganisms are involved in specific transformation processes represented by KEGG module M numbers. They include: nitrogen fixation of converting atmospheric nitrogen to ammonia by diazotrophs, such as Rhizobium and Klebsiella, nitrification or oxidation of ammonia to nitrite and nitrate by denitrifying bacteria, such as Nitrosospira, denitrification or reduction of nitrate ultimately to molecular nitrogen by denitrifying bacteria, such as Pseudomonas, dissimilatory nitrate reduction from nitrate to ammonia by many bacteria including Enterobacteria, and annamox or anaerobic ammonium oxidation for conversion of nitrite and ammonium ion directly to molecular nitrogen by certain Planctomycetota. In the nitrogen cycle, eukaryotes are involved only in the energy-consuming assimilatory nitrate reduction. More details of organism groups responsible for each transformation step can be viewed from Taxonomy mapping.
